Lysine biosynthesis in Chitinophaga pinensis DSM 2588
Subsystem of KBase model GCF_000024005.1, a genome-scale metabolic model of Chitinophaga pinensis DSM 2588. It holds 9 reactions and 7 genes.
The model file names no subsystems; reactions are grouped by the subsystem or pathway that their identifiers have in BiGG, VMH, KEGG or MetaCyc, so a group may be only a fragment of its pathway.

1. N6-(L-1,3-Dicarboxypropyl)-L-lysine:NADP+ oxidoreductase (rxn01663_c0), EC 1.5.1.10
   H2O + NADP + Saccharopine ⇌ NADPH + L-Glutamate + H+ + 2-Aminoadipate 6-semialdehyde  (cytosol)
   Genes: CPIN_RS26965

2. N6-Acetyl-LL-2,6-diaminoheptanedioate amidohydrolase (rxn01972_c0), EC 3.5.1.47
   H2O + N-acetyl-LL-2,6-diaminopimelate ⇌ Acetate + LL-2,6-Diaminopimelate  (cytosol)
   Genes: CPIN_RS36070

3. LL-2,6-Diaminoheptanedioate 2-epimerase (rxn01974_c0), EC 5.1.1.7
   LL-2,6-Diaminopimelate ⇌ meso-2,6-Diaminopimelate  (cytosol)
   Genes: CPIN_RS23290

4. UDP-N-acetylmuramoyl-L-alanyl-D-glutamate:(L)-meso-2,6-diaminoheptanedioate gamma-ligase (ADP-forming) (rxn02011_c0), EC 6.3.2.13
   ATP + meso-2,6-Diaminopimelate + UDP-N-acetylmuramoyl-L-alanyl-D-glutamate → ADP + Phosphate + H+ + UDP-N-acetylmuramoyl-L-alanyl-D-gamma-glutamyl-meso-2-6-diaminopimelate  (cytosol)
   Genes: CPIN_RS34535

5. UDP-N-acetylmuramoyl-L-alanyl-D-glutamyl-meso-2,6-diaminoheptanedioate:D-alanyl-D-alanine ligase(ADP-forming) (rxn03164_c0), EC 6.3.2.10, 6.3.2.15
   ATP + Ala-Ala + UDP-N-acetylmuramoyl-L-alanyl-D-gamma-glutamyl-meso-2-6-diaminopimelate → ADP + Phosphate + H+ + UDP-N-acetylmuramoyl-L-alanyl-D-glutamyl-6-carboxy-L-lysyl-D-alanyl- D-alanine  (cytosol)

6. meso-2,6-diaminoheptanedioate carboxy-lyase (L-lysine-forming) (rxn00313_c0), EC 4.1.1.20
   H+ + meso-2,6-Diaminopimelate → CO2 + L-Lysine  (cytosol)
   Genes: CPIN_RS06980 and CPIN_RS08795

7. rxn03012 (rxn03012_c0), EC 3.5.99.-
   L-2-Amino-6-oxopimelate → H2O + H+ + tetrahydrodipicolinate  (cytosol)

8. Succinyl-CoA:2,3,4,5-tetrahydropyridine-2,6-dicarboxylate N-succinyltransferase (rxn03031_c0), EC 2.3.1.117
   CoA + N-Succinyl-L-2-amino-6-oxopimelate → H2O + Succinyl-CoA + tetrahydrodipicolinate  (cytosol)
   Genes: CPIN_RS29480

9. 2,3,4,5-Tetrahydrodipicolinate:NADP+ oxidoreductase (rxn02929_c0), EC 1.3.1.26
   NADPH + H+ + Dihydrodipicolinate → NADP + tetrahydrodipicolinate  (cytosol)

Genes: CPIN_RS26965, CPIN_RS23290, CPIN_RS36070, CPIN_RS34535, CPIN_RS06980, CPIN_RS08795, CPIN_RS29480